ecModel_batch (SysBioChalmers/EnzymeConstrained_humanModels): Bile acid biosynthesis
Organism: Homo sapiens
161 reactions and 47 genes.

reaction | equation | compartment | EC | gene rule | PMID
HMR_1659 | ATP [cytosol] + choloyl-CoA [cytosol] + H2O [cytosol] => ADP [cytosol] + choloyl-CoA [peroxisome] + H+ [cytosol] + Pi [cytosol] | several | - | IDH3G or ABCD1 or SSR4 or BCAP31 | -
HMR_1663No1: (No1) | choloyl-CoA [peroxisome] + H2O [peroxisome] + 1.5964e-07 prot_O14734 [extracellular] => cholate [peroxisome] + CoA [peroxisome] + H+ [peroxisome] | several | - | ACOT8 | -
HMR_1581No1: (No1) | cholesterol [endoplasmic reticulum] + H+ [endoplasmic reticulum] + NADPH [endoplasmic reticulum] + O2 [endoplasmic reticulum] + 0.034722 prot_P22680 [extracellular] => 7alpha-hydroxycholesterol [endoplasmic reticulum] + H2O [endoplasmic reticulum] + NADP+ [endoplasmic reticulum] | several | - | CYP7A1 | -
HMR_1584No1: (No1) | 7alpha-hydroxycholesterol [endoplasmic reticulum] + NAD+ [endoplasmic reticulum] + 0.0015753 prot_Q9H2F3 [extracellular] => 7alpha-hydroxycholest-4-en-3-one [endoplasmic reticulum] + H+ [endoplasmic reticulum] + NADH [endoplasmic reticulum] | several | - | HSD3B7 | -
r0672_REVNo1: Cholest-5-Ene-3Beta, 7Alpha-Diol:NAD+ 3-Oxidoreductase Bile Acid Biosynthesis (reversible) (No1) | 7alpha-hydroxycholest-4-en-3-one [endoplasmic reticulum] + H+ [endoplasmic reticulum] + NADPH [endoplasmic reticulum] + 0.0015753 prot_Q9H2F3 [extracellular] => 25-hydroxycholesterol [endoplasmic reticulum] + NADP+ [endoplasmic reticulum] | several | - | HSD3B7 | -
r0672No1: Cholest-5-Ene-3Beta, 7Alpha-Diol:NAD+ 3-Oxidoreductase Bile Acid Biosynthesis (No1) | 25-hydroxycholesterol [endoplasmic reticulum] + NADP+ [endoplasmic reticulum] + 0.0015753 prot_Q9H2F3 [extracellular] => 7alpha-hydroxycholest-4-en-3-one [endoplasmic reticulum] + H+ [endoplasmic reticulum] + NADPH [endoplasmic reticulum] | several | - | HSD3B7 | -
HMR_1585No1: (No1) | 7alpha-hydroxycholesterol [endoplasmic reticulum] + NADP+ [endoplasmic reticulum] + 0.0015753 prot_Q9H2F3 [extracellular] => 7alpha-hydroxycholest-4-en-3-one [endoplasmic reticulum] + H+ [endoplasmic reticulum] + NADPH [endoplasmic reticulum] | several | - | HSD3B7 | -
arm_HMR_1624: (arm) | 3alpha,7alpha,12alpha-trihydroxy-5beta-cholestanate + ATP + CoA => pmet_HMR_1624 | endoplasmic reticulum | - | SLC27A5 or SLC27A2 | -
HMR_1624No1: (No1) | 0.00017815 prot_Q9Y2P5 [extracellular] + pmet_HMR_1624 [endoplasmic reticulum] => 25(R)THCA-CoA [endoplasmic reticulum] + AMP [endoplasmic reticulum] + PPi [endoplasmic reticulum] | several | - | SLC27A5 | -
HMR_1624No2: (No2) | 0.0095785 prot_O14975 [extracellular] + pmet_HMR_1624 [endoplasmic reticulum] => 25(R)THCA-CoA [endoplasmic reticulum] + AMP [endoplasmic reticulum] + PPi [endoplasmic reticulum] | several | - | SLC27A2 | -
arm_HMR_1625: (arm) | 3alpha,7alpha,12alpha-trihydroxy-5beta-cholestanate + ATP + CoA => pmet_HMR_1625 | peroxisome | - | SLC27A5 or SLC27A2 | -
HMR_1625No1: (No1) | 0.00017815 prot_Q9Y2P5 [extracellular] + pmet_HMR_1625 [peroxisome] => 25(R)THCA-CoA [peroxisome] + AMP [peroxisome] + PPi [peroxisome] | several | - | SLC27A5 | -
HMR_1632No1: (No1) | 25(R)THCA-CoA [peroxisome] + 4.5612e-06 prot_Q9UHK6 [extracellular] => 25(S)THCA-CoA [peroxisome] | several | - | AMACR | -
arm_HMR_1638: (arm) | 25(S)THCA-CoA + FADH2 + O2 => pmet_HMR_1638 | peroxisome | - | ACOX3 or ACOX1 | -
HMR_1638No1: (No1) | 12.8601 prot_O15254 [extracellular] + pmet_HMR_1638 [peroxisome] => 3alpha,7alpha,12alpha-trihydroxy-5beta-cholest-24-enoyl-CoA [peroxisome] + FAD [peroxisome] + 2 H2O [peroxisome] | several | - | ACOX3 | -
HMR_1642No1: (No1) | 3alpha,7alpha,12alpha-trihydroxy-5beta-cholest-24-enoyl-CoA [peroxisome] + H2O [peroxisome] + 3.858e-09 prot_Q08426 [extracellular] + 3.858e-09 prot_P09110 [extracellular] + 3.858e-09 prot_P51659 [extracellular] => (24R,25R)3alpha,7alpha,12alpha,24-tetrahydroxy-5beta-cholestanoyl-CoA [peroxisome] | several | - | ACAA1 and EHHADH and HSD17B4 | -
HMR_1646No1: (No1) | (24R,25R)3alpha,7alpha,12alpha,24-tetrahydroxy-5beta-cholestanoyl-CoA [peroxisome] + NAD+ [peroxisome] + 1.5288e-07 prot_Q08426 [extracellular] + 1.5288e-07 prot_P09110 [extracellular] + 1.5288e-07 prot_P51659 [extracellular] => 3alpha,7alpha,12alpha-trihydroxy-5beta-24-oxocholestanoyl-CoA [peroxisome] + H+ [peroxisome] + NADH [peroxisome] | several | - | ACAA1 and EHHADH and HSD17B4 | -
arm_HMR_1652: (arm) | 3alpha,7alpha,12alpha-trihydroxy-5beta-24-oxocholestanoyl-CoA + CoA => pmet_HMR_1652 | peroxisome | - | ACAA1 or SCP2 | -
HMR_1652No1: (No1) | 1.8769e-05 prot_P09110 [extracellular] + pmet_HMR_1652 [peroxisome] => choloyl-CoA [peroxisome] + propanoyl-CoA [peroxisome] | several | - | ACAA1 | -
HMR_1652No2: (No2) | 9.4162e-06 prot_P22307 [extracellular] + pmet_HMR_1652 [peroxisome] => choloyl-CoA [peroxisome] + propanoyl-CoA [peroxisome] | several | - | SCP2 | -
HSD17B4xNo1: Hydroxysteroid (17-Beta) Dehydrogenase 4 (No1) | 3alpha,7alpha,12alpha-trihydroxy-5beta-cholest-24-enoyl-CoA [peroxisome] + H+ [peroxisome] + NADPH [peroxisome] + O2 [peroxisome] + 1.4172e-06 prot_P51659 [extracellular] => 3alpha,7alpha,12alpha-trihydroxy-5beta-24-oxocholestanoyl-CoA [peroxisome] + H2O [peroxisome] + NADP+ [peroxisome] | several | - | HSD17B4 | -
HMR_1638No2: (No2) | 12.8601 prot_Q15067 [extracellular] + pmet_HMR_1638 [peroxisome] => 3alpha,7alpha,12alpha-trihydroxy-5beta-cholest-24-enoyl-CoA [peroxisome] + FAD [peroxisome] + 2 H2O [peroxisome] | several | - | ACOX1 | -
arm_HMR_1639: (arm) | 25(S)THCA-CoA + O2 => pmet_HMR_1639 | peroxisome | - | ACOX3 or ACOX1 | -
HMR_1639No1: (No1) | 12.8601 prot_O15254 [extracellular] + pmet_HMR_1639 [peroxisome] => 3alpha,7alpha,12alpha-trihydroxy-5beta-cholest-24-enoyl-CoA [peroxisome] + H2O2 [peroxisome] | several | - | ACOX3 | -
HMR_1639No2: (No2) | 12.8601 prot_Q15067 [extracellular] + pmet_HMR_1639 [peroxisome] => 3alpha,7alpha,12alpha-trihydroxy-5beta-cholest-24-enoyl-CoA [peroxisome] + H2O2 [peroxisome] | several | - | ACOX1 | -
HMR_1625No2: (No2) | 0.0095785 prot_O14975 [extracellular] + pmet_HMR_1625 [peroxisome] => 25(R)THCA-CoA [peroxisome] + AMP [peroxisome] + PPi [peroxisome] | several | - | SLC27A2 | -
HMR_1635No1: (No1) | 25(R)THCA-CoA [mitochondria] + 4.5612e-06 prot_Q9UHK6 [extracellular] => 25(S)THCA-CoA [mitochondria] | several | - | AMACR | -
arm_HMR_1637: (arm) | 25(S)THCA-CoA + O2 => pmet_HMR_1637 | mitochondria | - | ACOX3 or ACOX1 | -
HMR_1637No1: (No1) | 12.8601 prot_O15254 [extracellular] + pmet_HMR_1637 [mitochondria] => 3alpha,7alpha,12alpha-trihydroxy-5beta-cholest-24-enoyl-CoA [mitochondria] + H2O2 [mitochondria] | several | - | ACOX3 | -
HMR_1637No2: (No2) | 12.8601 prot_Q15067 [extracellular] + pmet_HMR_1637 [mitochondria] => 3alpha,7alpha,12alpha-trihydroxy-5beta-cholest-24-enoyl-CoA [mitochondria] + H2O2 [mitochondria] | several | - | ACOX1 | -
arm_HMR_1653: (arm) | 3alpha,7alpha,12alpha-trihydroxy-5beta-24-oxocholestanoyl-CoA + CoA => pmet_HMR_1653 | mitochondria | - | ACAA1 or SCP2 | -
HMR_1653No1: (No1) | 1.8769e-05 prot_P09110 [extracellular] + pmet_HMR_1653 [mitochondria] => choloyl-CoA [mitochondria] + propanoyl-CoA [mitochondria] | several | - | ACAA1 | -
HMR_1662No1: (No1) | choloyl-CoA [mitochondria] + H2O [mitochondria] + 1.5964e-07 prot_O14734 [extracellular] => cholate [mitochondria] + CoA [mitochondria] + H+ [mitochondria] | several | - | ACOT8 | -
arm_HMR_3799: (arm) | H2O + propanoyl-CoA => pmet_HMR_3799 | mitochondria | - | ACOT7 or ACOT2 or ACOT1 | -
HMR_3799No1: (No1) | 8.4175e-07 prot_O00154 [extracellular] + pmet_HMR_3799 [mitochondria] => CoA [mitochondria] + H+ [mitochondria] + propanoate [mitochondria] | several | - | ACOT7 | -
HMR_3799No2: (No2) | 8.4175e-07 prot_P49753 [extracellular] + pmet_HMR_3799 [mitochondria] => CoA [mitochondria] + H+ [mitochondria] + propanoate [mitochondria] | several | - | ACOT2 | -
HMR_3799No3: (No3) | 8.4175e-07 prot_Q86TX2 [extracellular] + pmet_HMR_3799 [mitochondria] => CoA [mitochondria] + H+ [mitochondria] + propanoate [mitochondria] | several | - | ACOT1 | -
HMR_1653No2: (No2) | 9.4162e-06 prot_P22307 [extracellular] + pmet_HMR_1653 [mitochondria] => choloyl-CoA [mitochondria] + propanoyl-CoA [mitochondria] | several | - | SCP2 | -
HMR_1660No1: (No1) | choloyl-CoA [cytosol] + H2O [cytosol] + 1.5964e-07 prot_O14734 [extracellular] => cholate [cytosol] + CoA [cytosol] + H+ [cytosol] | several | - | ACOT8 | -
HMR_1673No1: (No1) | 7alpha-hydroxycholest-4-en-3-one [cytosol] + H+ [cytosol] + NADPH [cytosol] + 0.0014245 prot_P51857 [extracellular] => 7alpha-hydroxy-5beta-cholestan-3-one [cytosol] + NADP+ [cytosol] | several | - | AKR1D1 | -
arm_HMR_1676: (arm) | 7alpha-hydroxy-5beta-cholestan-3-one + H+ + NADPH => pmet_HMR_1676 | cytosol | - | AKR1C2 or AKR1C1 or AKR1C3 | -
HMR_1676No1: (No1) | 0.0036075 prot_P52895 [extracellular] + pmet_HMR_1676 [cytosol] => 5beta-cholestane-3alpha,7alpha-diol [cytosol] + NADP+ [cytosol] | several | - | AKR1C2 | -
RE1826C: RE1826 | 5beta-cholestane-3alpha,7alpha-diol + H+ + NADPH + O2 => H2O + NADP+ + 5Beta-Cholestane-3Alpha,7Alpha,27-Triol | cytosol | 1.1.1.1 | - | -
RE1804C: RE1804 | NAD+ + 5Beta-Cholestane-3Alpha,7Alpha,27-Triol => 3alpha,7alpha-dihydroxy-5beta-cholestan-26-al + H+ + NADH | cytosol | 1.5.3.11 | - | -
RE1804C_REV: RE1804C (reversible) | 3alpha,7alpha-dihydroxy-5beta-cholestan-26-al + H+ + NADH => NAD+ + 5Beta-Cholestane-3Alpha,7Alpha,27-Triol | cytosol | 1.5.3.11 | - | -
HMR_1684No1: (No1) | 3alpha,7alpha-dihydroxy-5beta-cholestan-26-al [cytosol] + H+ [cytosol] + NADH [cytosol] + 5.4466e-07 prot_P11766 [extracellular] => 5beta-cholestane-3alpha,7alpha,26-triol [cytosol] + NAD+ [cytosol] | several | - | ADH5 | -
HMR_1684_REVNo1: (reversible) (No1) | 5beta-cholestane-3alpha,7alpha,26-triol [cytosol] + NAD+ [cytosol] + 1.5288e-07 prot_P11766 [extracellular] => 3alpha,7alpha-dihydroxy-5beta-cholestan-26-al [cytosol] + H+ [cytosol] + NADH [cytosol] | several | - | ADH5 | -
arm_HMR_1692: (arm) | 3alpha,7alpha-dihydroxy-5beta-cholestan-26-al + H2O + NAD+ => pmet_HMR_1692 | cytosol | - | ALDH3A2 or ALDH1B1 or ALDH9A1 | -
HMR_1692No1: (No1) | 7.9365e-05 prot_P51648 [extracellular] + pmet_HMR_1692 [cytosol] => 3alpha,7alpha-dihydroxy-5beta-cholestanate [cytosol] + 2 H+ [cytosol] + NADH [cytosol] | several | - | ALDH3A2 | -
arm_HMR_1697: (arm) | 3alpha,7alpha-dihydroxy-5beta-cholestanate + ATP + CoA => pmet_HMR_1697 | cytosol | - | SLC27A5 or SLC27A2 | -
HMR_1697No1: (No1) | 0.00017815 prot_Q9Y2P5 [extracellular] + pmet_HMR_1697 [cytosol] => 25(R)DHCA-CoA [cytosol] + AMP [cytosol] + PPi [cytosol] | several | - | SLC27A5 | -
RE1836C: Propionyl Coenzyme A C2-Trimethyltridecanoyltransferase | 25(R)DHCA-CoA + CoA + O2 => chenodeoxycholoyl-CoA + H2O + propanoyl-CoA | cytosol | 2.3.1.154 | - | -
arm_HMR_1718: (arm) | chenodeoxycholoyl-CoA + H2O => pmet_HMR_1718 | cytosol | - | ACOT7 or ACOT2 or ACOT1 | -
HMR_1718No1: (No1) | 8.4175e-07 prot_O00154 [extracellular] + pmet_HMR_1718 [cytosol] => chenodiol [cytosol] + CoA [cytosol] + H+ [cytosol] | several | - | ACOT7 | -
HMR_1729No1: (No1) | chenodiol [cytosol] + PAPS [cytosol] + 0.010381 prot_Q06520 [extracellular] => H+ [cytosol] + PAP [cytosol] + sulfochenodeoxycholate [cytosol] | several | - | SULT2A1 | -
HMR_1730No1: (No1) | H2O [cytosol] + sulfochenodeoxycholate [cytosol] + 4.2867e-05 prot_P08842 [extracellular] => chenodiol [cytosol] + H+ [cytosol] + sulfate [cytosol] | several | - | STS | -
arm_HMR_1726_REV: (reversible) (arm) | ATP + chenodiol + CoA => pmet_HMR_1726_REV | cytosol | - | SLC27A5 or SLC27A2 | -
HMR_1726_REVNo1: (reversible) (No1) | 0.00017815 prot_Q9Y2P5 [extracellular] + pmet_HMR_1726_REV [cytosol] => AMP [cytosol] + chenodeoxycholoyl-CoA [cytosol] + PPi [cytosol] | several | - | SLC27A5 | -
arm_HMR_1726: (arm) | AMP + chenodeoxycholoyl-CoA + PPi => pmet_HMR_1726 | cytosol | - | SLC27A5 or SLC27A2 | -
HMR_1726No1: (No1) | 0.00017815 prot_Q9Y2P5 [extracellular] + pmet_HMR_1726 [cytosol] => ATP [cytosol] + chenodiol [cytosol] + CoA [cytosol] | several | - | SLC27A5 | -
HMR_1726No2: (No2) | 0.00023148 prot_O14975 [extracellular] + pmet_HMR_1726 [cytosol] => ATP [cytosol] + chenodiol [cytosol] + CoA [cytosol] | several | - | SLC27A2 | -
HMR_1726_REVNo2: (reversible) (No2) | 0.0095785 prot_O14975 [extracellular] + pmet_HMR_1726_REV [cytosol] => AMP [cytosol] + chenodeoxycholoyl-CoA [cytosol] + PPi [cytosol] | several | - | SLC27A2 | -
HMR_1718No2: (No2) | 8.4175e-07 prot_P49753 [extracellular] + pmet_HMR_1718 [cytosol] => chenodiol [cytosol] + CoA [cytosol] + H+ [cytosol] | several | - | ACOT2 | -
HMR_1718No3: (No3) | 8.4175e-07 prot_Q86TX2 [extracellular] + pmet_HMR_1718 [cytosol] => chenodiol [cytosol] + CoA [cytosol] + H+ [cytosol] | several | - | ACOT1 | -
HMR_1697No2: (No2) | 0.0095785 prot_O14975 [extracellular] + pmet_HMR_1697 [cytosol] => 25(R)DHCA-CoA [cytosol] + AMP [cytosol] + PPi [cytosol] | several | - | SLC27A2 | -
arm_HMR_1692_REV: (reversible) (arm) | 3alpha,7alpha-dihydroxy-5beta-cholestanate + 2 H+ + NADH => pmet_HMR_1692_REV | cytosol | - | ALDH3A2 or ALDH1B1 or ALDH9A1 | -
HMR_1692_REVNo1: (reversible) (No1) | 1.1574e-06 prot_P51648 [extracellular] + pmet_HMR_1692_REV [cytosol] => 3alpha,7alpha-dihydroxy-5beta-cholestan-26-al [cytosol] + H2O [cytosol] + NAD+ [cytosol] | several | - | ALDH3A2 | -
HMR_1692_REVNo2: (reversible) (No2) | 1.1574e-06 prot_P30837 [extracellular] + pmet_HMR_1692_REV [cytosol] => 3alpha,7alpha-dihydroxy-5beta-cholestan-26-al [cytosol] + H2O [cytosol] + NAD+ [cytosol] | several | - | ALDH1B1 | -
HMR_1692_REVNo3: (reversible) (No3) | 1.1574e-06 prot_P49189 [extracellular] + pmet_HMR_1692_REV [cytosol] => 3alpha,7alpha-dihydroxy-5beta-cholestan-26-al [cytosol] + H2O [cytosol] + NAD+ [cytosol] | several | - | ALDH9A1 | -
HMR_1692No2: (No2) | 7.9365e-05 prot_P30837 [extracellular] + pmet_HMR_1692 [cytosol] => 3alpha,7alpha-dihydroxy-5beta-cholestanate [cytosol] + 2 H+ [cytosol] + NADH [cytosol] | several | - | ALDH1B1 | -
HMR_1692No3: (No3) | 7.9365e-05 prot_P49189 [extracellular] + pmet_HMR_1692 [cytosol] => 3alpha,7alpha-dihydroxy-5beta-cholestanate [cytosol] + 2 H+ [cytosol] + NADH [cytosol] | several | - | ALDH9A1 | -
HMR_1676No2: (No2) | 0.00019425 prot_Q04828 [extracellular] + pmet_HMR_1676 [cytosol] => 5beta-cholestane-3alpha,7alpha-diol [cytosol] + NADP+ [cytosol] | several | - | AKR1C1 | -
HMR_1676No3: (No3) | 0.0036075 prot_P42330 [extracellular] + pmet_HMR_1676 [cytosol] => 5beta-cholestane-3alpha,7alpha-diol [cytosol] + NADP+ [cytosol] | several | - | AKR1C3 | -
arm_HMR_1699: (arm) | 3alpha,7alpha-dihydroxy-5beta-cholestanate + ATP + CoA => pmet_HMR_1699 | endoplasmic reticulum | - | SLC27A5 or SLC27A2 | -
HMR_1699No1: (No1) | 0.00017815 prot_Q9Y2P5 [extracellular] + pmet_HMR_1699 [endoplasmic reticulum] => 25(R)DHCA-CoA [endoplasmic reticulum] + AMP [endoplasmic reticulum] + PPi [endoplasmic reticulum] | several | - | SLC27A5 | -
HMR_1699No2: (No2) | 0.0095785 prot_O14975 [extracellular] + pmet_HMR_1699 [endoplasmic reticulum] => 25(R)DHCA-CoA [endoplasmic reticulum] + AMP [endoplasmic reticulum] + PPi [endoplasmic reticulum] | several | - | SLC27A2 | -
arm_HMR_1700: (arm) | 3alpha,7alpha-dihydroxy-5beta-cholestanate + ATP + CoA => pmet_HMR_1700 | peroxisome | - | SLC27A5 or SLC27A2 | -
HMR_1700No1: (No1) | 0.00017815 prot_Q9Y2P5 [extracellular] + pmet_HMR_1700 [peroxisome] => 25(R)DHCA-CoA [peroxisome] + AMP [peroxisome] + PPi [peroxisome] | several | - | SLC27A5 | -
HMR_1703No1: (No1) | 25(R)DHCA-CoA [peroxisome] + 4.5612e-06 prot_Q9UHK6 [extracellular] => 25(S)DHCA-CoA [peroxisome] | several | - | AMACR | -
HMR_1704No1: (No1) | 25(S)DHCA-CoA [peroxisome] + O2 [peroxisome] + 6.797e-06 prot_Q99424 [extracellular] => 3alpha,7alpha-dihydroxy-5beta-cholest-24-enoyl-CoA [peroxisome] + H2O2 [peroxisome] | several | - | ACOX2 | -
HMR_1706No1: (No1) | 3alpha,7alpha-dihydroxy-5beta-cholest-24-enoyl-CoA [peroxisome] + H2O [peroxisome] + 3.858e-09 prot_Q08426 [extracellular] + 3.858e-09 prot_P09110 [extracellular] + 3.858e-09 prot_P51659 [extracellular] => (24R,25R)3alpha,7alpha,24-trihydroxy-5beta-cholestanoyl-CoA [peroxisome] | several | - | ACAA1 and EHHADH and HSD17B4 | -
HMR_1708No1: (No1) | (24R,25R)3alpha,7alpha,24-trihydroxy-5beta-cholestanoyl-CoA [peroxisome] + NAD+ [peroxisome] + 1.5288e-07 prot_Q08426 [extracellular] + 1.5288e-07 prot_P09110 [extracellular] + 1.5288e-07 prot_P51659 [extracellular] => 3alpha,7alpha-dihydroxy-24-oxo-5beta-cholestanoyl coa [peroxisome] + H+ [peroxisome] + NADH [peroxisome] | several | - | ACAA1 and EHHADH and HSD17B4 | -
arm_HMR_1710: (arm) | 3alpha,7alpha-dihydroxy-24-oxo-5beta-cholestanoyl coa + CoA => pmet_HMR_1710 | peroxisome | - | ACAA1 or SCP2 | -
HMR_1710No1: (No1) | 1.8769e-05 prot_P09110 [extracellular] + pmet_HMR_1710 [peroxisome] => chenodeoxycholoyl-CoA [peroxisome] + propanoyl-CoA [peroxisome] | several | - | ACAA1 | -
HMR_1710No2: (No2) | 9.4162e-06 prot_P22307 [extracellular] + pmet_HMR_1710 [peroxisome] => chenodeoxycholoyl-CoA [peroxisome] + propanoyl-CoA [peroxisome] | several | - | SCP2 | -
HSD17B42xNo1: Hydroxysteroid (17-Beta) Dehydrogenase 4 (No1) | (24R,25R)3alpha,7alpha,24-trihydroxy-5beta-cholestanoyl-CoA [peroxisome] + 2 H+ [peroxisome] + 2 NADPH [peroxisome] + O2 [peroxisome] + 1.4172e-06 prot_P51659 [extracellular] => 3alpha,7alpha-dihydroxy-5beta-cholest-24-enoyl-CoA [peroxisome] + 3 H2O [peroxisome] + 2 NADP+ [peroxisome] | several | - | HSD17B4 | -
ACOX22xNo1: Acyl-Coenzyme A Oxidase 2, Branched Chain (No1) | 3alpha,7alpha-dihydroxy-5beta-cholest-24-enoyl-CoA [peroxisome] + FADH2 [peroxisome] + 0.5 O2 [peroxisome] + 6.797e-06 prot_Q99424 [extracellular] => (24R,25R)3alpha,7alpha,24-trihydroxy-5beta-cholestanoyl-CoA [peroxisome] + FAD [peroxisome] | several | - | ACOX2 | -
SCP2xNo1: Peroxisomal Thiolase 2 (No1) | 7 3alpha,7alpha-dihydroxy-5beta-cholest-24-enoyl-CoA [peroxisome] + 3 CO2 [peroxisome] + 8 CoA [peroxisome] + 2 H2O [peroxisome] + 7.533e-05 prot_P22307 [extracellular] => 8 propanoyl-CoA [peroxisome] + 7 Chenodeoxyglycocholoyl Coenzyme A [peroxisome] | several | - | SCP2 | -
HMR_1703_REVNo1: (reversible) (No1) | 25(S)DHCA-CoA [peroxisome] + 4.5612e-06 prot_Q9UHK6 [extracellular] => 25(R)DHCA-CoA [peroxisome] | several | - | AMACR | -
AMACR2pNo1: Alpha-Methylacyl Coenzyme A Racemase (Reductase) (No1) | 25(R)DHCA-CoA [peroxisome] + 0.5 O2 [peroxisome] + 4.5612e-06 prot_Q9UHK6 [extracellular] => 3alpha,7alpha-dihydroxy-5beta-cholest-24-enoyl-CoA [peroxisome] + H2O [peroxisome] | several | - | AMACR | -
RE1836XNo1: Propionyl Coenzyme A C2-Trimethyltridecanoyltransferase (No1) | 25(R)DHCA-CoA [peroxisome] + CoA [peroxisome] + O2 [peroxisome] + 9.4162e-06 prot_P22307 [extracellular] => chenodeoxycholoyl-CoA [peroxisome] + H2O [peroxisome] + propanoyl-CoA [peroxisome] | several | - | SCP2 | -
HMR_1700No2: (No2) | 0.0095785 prot_O14975 [extracellular] + pmet_HMR_1700 [peroxisome] => 25(R)DHCA-CoA [peroxisome] + AMP [peroxisome] + PPi [peroxisome] | several | - | SLC27A2 | -
HMR_1738No1: (No1) | cholest-5-ene-3beta,7alpha,24(S)-triol [cytosol] + NAD+ [cytosol] + 0.0015753 prot_Q9H2F3 [extracellular] => 4-cholesten-7alpha,24(S)-diol-3-one [cytosol] + H+ [cytosol] + NADH [cytosol] | several | - | HSD3B7 | -
HMR_1786No1: (No1) | cholesterol [cytosol] + H+ [cytosol] + NADPH [cytosol] + O2 [cytosol] + 5.2659e-08 prot_O95992 [extracellular] => 26-hydroxycholesterol [cytosol] + H2O [cytosol] + NADP+ [cytosol] | several | - | CH25H | -
HMR_1797No1: (No1) | 26-hydroxycholesterol [cytosol] + H+ [cytosol] + NADPH [cytosol] + O2 [cytosol] + 1.177e-05 prot_P05181 [extracellular] => cholest-5-ene-3beta,7alpha,27-triol [cytosol] + H2O [cytosol] + NADP+ [cytosol] | several | - | CYP2E1 | -
HMR_1766No1: (No1) | cholest-5-ene-3beta,7alpha,27-triol [cytosol] + NAD+ [cytosol] + 0.0015753 prot_Q9H2F3 [extracellular] => 4-cholesten-7alpha,27-diol-3-one [cytosol] + H+ [cytosol] + NADH [cytosol] | several | - | HSD3B7 | -
HMR_1846No1: (No1) | glycolithocholate [cytosol] + PAPS [cytosol] + 0.010381 prot_Q06520 [extracellular] => H+ [cytosol] + PAP [cytosol] + sulfoglycolithocholate [cytosol] | several | - | SULT2A1 | -
HMR_3908No1: (No1) | cysteine [cytosol] + O2 [cytosol] + 0.0001634 prot_Q16878 [extracellular] => 3-sulfinoalanine [cytosol] + 2 H+ [cytosol] | several | - | CDO1 | -
arm_HMR_3910: (arm) | 3-sulfinoalanine + 2 H+ => pmet_HMR_3910 | cytosol | - | GAD1 or CSAD | -
HMR_3910No1: (No1) | 3.6075e-05 prot_Q99259 [extracellular] + pmet_HMR_3910 [cytosol] => CO2 [cytosol] + hypotaurine [cytosol] | several | - | GAD1 | -
HMR_3910No2: (No2) | pmet_HMR_3910 [cytosol] + 4.7402e-05 prot_Q9Y600 [extracellular] => CO2 [cytosol] + hypotaurine [cytosol] | several | - | CSAD | -
HMR_4679No1: (No1) | cysteamine [cytosol] + O2 [cytosol] + 5.144e-05 prot_Q96SZ5 [extracellular] => H+ [cytosol] + hypotaurine [cytosol] | several | - | ADO | -
arm_HMR_8065: (arm) | H+ + L-cysteate => pmet_HMR_8065 | cytosol | - | GAD1 or CSAD | -
HMR_8065No1: (No1) | 3.6075e-05 prot_Q99259 [extracellular] + pmet_HMR_8065 [cytosol] => CO2 [cytosol] + taurine [cytosol] | several | - | GAD1 | -
HMR_8065No2: (No2) | 4.7402e-05 prot_Q9Y600 [extracellular] + pmet_HMR_8065 [cytosol] => CO2 [cytosol] + taurine [cytosol] | several | - | CSAD | -
RE3346MNo1: Aldehyde Dehydrogenase (NAD+) (No1) | 3alpha,7alpha,12alpha-trihydroxy-5beta-cholestanate [mitochondria] + 2 H+ [mitochondria] + NADH [mitochondria] + 1.1574e-06 prot_P30837 [extracellular] => 3alpha,7alpha,12alpha-trihydroxy-5beta-cholestan-27-al [mitochondria] + H2O [mitochondria] + NAD+ [mitochondria] | several | - | ALDH1B1 | -
arm_HMR_1627: (arm) | 3alpha,7alpha,12alpha-trihydroxy-5beta-cholestanate + ATP + CoA => pmet_HMR_1627 | cytosol | - | SLC27A5 or SLC27A2 | -
HMR_1627No1: (No1) | 0.00017815 prot_Q9Y2P5 [extracellular] + pmet_HMR_1627 [cytosol] => 25(R)THCA-CoA [cytosol] + AMP [cytosol] + PPi [cytosol] | several | - | SLC27A5 | -
HMR_1627No2: (No2) | 0.0095785 prot_O14975 [extracellular] + pmet_HMR_1627 [cytosol] => 25(R)THCA-CoA [cytosol] + AMP [cytosol] + PPi [cytosol] | several | - | SLC27A2 | -
arm_HMR_1727: (arm) | AMP + chenodeoxycholoyl-CoA + PPi => pmet_HMR_1727 | endoplasmic reticulum | - | SLC27A5 or SLC27A2 | -
HMR_1727No1: (No1) | 0.00017815 prot_Q9Y2P5 [extracellular] + pmet_HMR_1727 [endoplasmic reticulum] => ATP [endoplasmic reticulum] + chenodiol [endoplasmic reticulum] + CoA [endoplasmic reticulum] | several | - | SLC27A5 | -
arm_HMR_1727_REV: (reversible) (arm) | ATP + chenodiol + CoA => pmet_HMR_1727_REV | endoplasmic reticulum | - | SLC27A5 or SLC27A2 | -
HMR_1727_REVNo1: (reversible) (No1) | 0.00017815 prot_Q9Y2P5 [extracellular] + pmet_HMR_1727_REV [endoplasmic reticulum] => AMP [endoplasmic reticulum] + chenodeoxycholoyl-CoA [endoplasmic reticulum] + PPi [endoplasmic reticulum] | several | - | SLC27A5 | -
HMR_1727_REVNo2: (reversible) (No2) | 0.0095785 prot_O14975 [extracellular] + pmet_HMR_1727_REV [endoplasmic reticulum] => AMP [endoplasmic reticulum] + chenodeoxycholoyl-CoA [endoplasmic reticulum] + PPi [endoplasmic reticulum] | several | - | SLC27A2 | -
HMR_1727No2: (No2) | 0.00023148 prot_O14975 [extracellular] + pmet_HMR_1727 [endoplasmic reticulum] => ATP [endoplasmic reticulum] + chenodiol [endoplasmic reticulum] + CoA [endoplasmic reticulum] | several | - | SLC27A2 | -
HMR_1802No1: (No1) | 5beta-cholestan-3alpha,7alpha,12alpha-triol [mitochondria] + H+ [mitochondria] + NADPH [mitochondria] + O2 [mitochondria] + 1.177e-05 prot_P05181 [extracellular] => 5beta-cholestane-3alpha,7alpha,12alpha,27-tetraol [mitochondria] + H2O [mitochondria] + NADP+ [mitochondria] | several | - | CYP2E1 | -
HMR_1802_REVNo1: (reversible) (No1) | 5beta-cholestane-3alpha,7alpha,12alpha,27-tetraol [mitochondria] + H2O [mitochondria] + NADP+ [mitochondria] + 6.5669e-06 prot_P05181 [extracellular] => 5beta-cholestan-3alpha,7alpha,12alpha-triol [mitochondria] + H+ [mitochondria] + NADPH [mitochondria] + O2 [mitochondria] | several | - | CYP2E1 | -
arm_HMR_1813: (arm) | 3alpha,7alpha,12alpha,25-tetrahydroxy-5beta-cholestane-24-one + H+ + NADPH => pmet_HMR_1813 | endoplasmic reticulum | - | HSD3B7 or HTATIP2 or RDH10 or CBR4 or CTBP1 or RDH13 or BDH2 or HSD11B1L or WWOX or AKR1C1 or ADH5 or HSD17B11 or HSD17B8 or RDH14 | -
HMR_1813No1: (No1) | 0.0015753 prot_Q9H2F3 [extracellular] + pmet_HMR_1813 [endoplasmic reticulum] => 5beta-cholestane-3alpha,7alpha,12alpha,24s,25-pentol [endoplasmic reticulum] + NADP+ [endoplasmic reticulum] | several | - | HSD3B7 | -
arm_HMR_1813_REV: (reversible) (arm) | 5beta-cholestane-3alpha,7alpha,12alpha,24s,25-pentol + NADP+ => pmet_HMR_1813_REV | endoplasmic reticulum | - | HSD3B7 or HTATIP2 or RDH10 or CBR4 or CTBP1 or RDH13 or BDH2 or HSD11B1L or WWOX or AKR1C1 or ADH5 or HSD17B11 or HSD17B8 or RDH14 | -
HMR_1813_REVNo1: (reversible) (No1) | 0.0015753 prot_Q9H2F3 [extracellular] + pmet_HMR_1813_REV [endoplasmic reticulum] => 3alpha,7alpha,12alpha,25-tetrahydroxy-5beta-cholestane-24-one [endoplasmic reticulum] + H+ [endoplasmic reticulum] + NADPH [endoplasmic reticulum] | several | - | HSD3B7 | -
HMR_1813_REVNo2: (reversible) (No2) | 1.1067e-06 prot_Q9BUP3 [extracellular] + pmet_HMR_1813_REV [endoplasmic reticulum] => 3alpha,7alpha,12alpha,25-tetrahydroxy-5beta-cholestane-24-one [endoplasmic reticulum] + H+ [endoplasmic reticulum] + NADPH [endoplasmic reticulum] | several | - | HTATIP2 | -
HMR_1813_REVNo3: (reversible) (No3) | 0.15432 prot_Q8IZV5 [extracellular] + pmet_HMR_1813_REV [endoplasmic reticulum] => 3alpha,7alpha,12alpha,25-tetrahydroxy-5beta-cholestane-24-one [endoplasmic reticulum] + H+ [endoplasmic reticulum] + NADPH [endoplasmic reticulum] | several | - | RDH10 | -
HMR_1813_REVNo4: (reversible) (No4) | 1.1067e-06 prot_Q8N4T8 [extracellular] + pmet_HMR_1813_REV [endoplasmic reticulum] => 3alpha,7alpha,12alpha,25-tetrahydroxy-5beta-cholestane-24-one [endoplasmic reticulum] + H+ [endoplasmic reticulum] + NADPH [endoplasmic reticulum] | several | - | CBR4 | -
HMR_1813_REVNo5: (reversible) (No5) | 1.1067e-06 prot_Q13363 [extracellular] + pmet_HMR_1813_REV [endoplasmic reticulum] => 3alpha,7alpha,12alpha,25-tetrahydroxy-5beta-cholestane-24-one [endoplasmic reticulum] + H+ [endoplasmic reticulum] + NADPH [endoplasmic reticulum] | several | - | CTBP1 | -
HMR_1813_REVNo6: (reversible) (No6) | 1.1067e-06 prot_Q8NBN7 [extracellular] + pmet_HMR_1813_REV [endoplasmic reticulum] => 3alpha,7alpha,12alpha,25-tetrahydroxy-5beta-cholestane-24-one [endoplasmic reticulum] + H+ [endoplasmic reticulum] + NADPH [endoplasmic reticulum] | several | - | RDH13 | -
HMR_1813_REVNo7: (reversible) (No7) | 0.00054825 prot_Q9BUT1 [extracellular] + pmet_HMR_1813_REV [endoplasmic reticulum] => 3alpha,7alpha,12alpha,25-tetrahydroxy-5beta-cholestane-24-one [endoplasmic reticulum] + H+ [endoplasmic reticulum] + NADPH [endoplasmic reticulum] | several | - | BDH2 | -
HMR_1813_REVNo8: (reversible) (No8) | 1.1067e-06 prot_Q7Z5J1 [extracellular] + pmet_HMR_1813_REV [endoplasmic reticulum] => 3alpha,7alpha,12alpha,25-tetrahydroxy-5beta-cholestane-24-one [endoplasmic reticulum] + H+ [endoplasmic reticulum] + NADPH [endoplasmic reticulum] | several | - | HSD11B1L | -
HMR_1813_REVNo9: (reversible) (No9) | 1.1067e-06 prot_Q9NZC7 [extracellular] + pmet_HMR_1813_REV [endoplasmic reticulum] => 3alpha,7alpha,12alpha,25-tetrahydroxy-5beta-cholestane-24-one [endoplasmic reticulum] + H+ [endoplasmic reticulum] + NADPH [endoplasmic reticulum] | several | - | WWOX | -
HMR_1813_REVNo10: (reversible) (No10) | 0.00018275 prot_Q04828 [extracellular] + pmet_HMR_1813_REV [endoplasmic reticulum] => 3alpha,7alpha,12alpha,25-tetrahydroxy-5beta-cholestane-24-one [endoplasmic reticulum] + H+ [endoplasmic reticulum] + NADPH [endoplasmic reticulum] | several | - | AKR1C1 | -
HMR_1813_REVNo11: (reversible) (No11) | 9.812e-07 prot_P11766 [extracellular] + pmet_HMR_1813_REV [endoplasmic reticulum] => 3alpha,7alpha,12alpha,25-tetrahydroxy-5beta-cholestane-24-one [endoplasmic reticulum] + H+ [endoplasmic reticulum] + NADPH [endoplasmic reticulum] | several | - | ADH5 | -
HMR_1813_REVNo12: (reversible) (No12) | 4.7893e-05 prot_Q8NBQ5 [extracellular] + pmet_HMR_1813_REV [endoplasmic reticulum] => 3alpha,7alpha,12alpha,25-tetrahydroxy-5beta-cholestane-24-one [endoplasmic reticulum] + H+ [endoplasmic reticulum] + NADPH [endoplasmic reticulum] | several | - | HSD17B11 | -
HMR_1813_REVNo13: (reversible) (No13) | 4.7893e-05 prot_Q92506 [extracellular] + pmet_HMR_1813_REV [endoplasmic reticulum] => 3alpha,7alpha,12alpha,25-tetrahydroxy-5beta-cholestane-24-one [endoplasmic reticulum] + H+ [endoplasmic reticulum] + NADPH [endoplasmic reticulum] | several | - | HSD17B8 | -
HMR_1813_REVNo14: (reversible) (No14) | 1.1067e-06 prot_Q9HBH5 [extracellular] + pmet_HMR_1813_REV [endoplasmic reticulum] => 3alpha,7alpha,12alpha,25-tetrahydroxy-5beta-cholestane-24-one [endoplasmic reticulum] + H+ [endoplasmic reticulum] + NADPH [endoplasmic reticulum] | several | - | RDH14 | -
HMR_1813No2: (No2) | 1.5518e-06 prot_Q9BUP3 [extracellular] + pmet_HMR_1813 [endoplasmic reticulum] => 5beta-cholestane-3alpha,7alpha,12alpha,24s,25-pentol [endoplasmic reticulum] + NADP+ [endoplasmic reticulum] | several | - | HTATIP2 | -
HMR_1813No3: (No3) | 0.50505 prot_Q8IZV5 [extracellular] + pmet_HMR_1813 [endoplasmic reticulum] => 5beta-cholestane-3alpha,7alpha,12alpha,24s,25-pentol [endoplasmic reticulum] + NADP+ [endoplasmic reticulum] | several | - | RDH10 | -
HMR_1813No4: (No4) | 1.5518e-06 prot_Q8N4T8 [extracellular] + pmet_HMR_1813 [endoplasmic reticulum] => 5beta-cholestane-3alpha,7alpha,12alpha,24s,25-pentol [endoplasmic reticulum] + NADP+ [endoplasmic reticulum] | several | - | CBR4 | -
HMR_1813No5: (No5) | 1.5518e-06 prot_Q13363 [extracellular] + pmet_HMR_1813 [endoplasmic reticulum] => 5beta-cholestane-3alpha,7alpha,12alpha,24s,25-pentol [endoplasmic reticulum] + NADP+ [endoplasmic reticulum] | several | - | CTBP1 | -
HMR_1813No6: (No6) | 1.5518e-06 prot_Q8NBN7 [extracellular] + pmet_HMR_1813 [endoplasmic reticulum] => 5beta-cholestane-3alpha,7alpha,12alpha,24s,25-pentol [endoplasmic reticulum] + NADP+ [endoplasmic reticulum] | several | - | RDH13 | -
HMR_1813No7: (No7) | 0.00054825 prot_Q9BUT1 [extracellular] + pmet_HMR_1813 [endoplasmic reticulum] => 5beta-cholestane-3alpha,7alpha,12alpha,24s,25-pentol [endoplasmic reticulum] + NADP+ [endoplasmic reticulum] | several | - | BDH2 | -
HMR_1813No8: (No8) | 1.5518e-06 prot_Q7Z5J1 [extracellular] + pmet_HMR_1813 [endoplasmic reticulum] => 5beta-cholestane-3alpha,7alpha,12alpha,24s,25-pentol [endoplasmic reticulum] + NADP+ [endoplasmic reticulum] | several | - | HSD11B1L | -
HMR_1813No9: (No9) | 1.5518e-06 prot_Q9NZC7 [extracellular] + pmet_HMR_1813 [endoplasmic reticulum] => 5beta-cholestane-3alpha,7alpha,12alpha,24s,25-pentol [endoplasmic reticulum] + NADP+ [endoplasmic reticulum] | several | - | WWOX | -
HMR_1813No10: (No10) | 0.00019425 prot_Q04828 [extracellular] + pmet_HMR_1813 [endoplasmic reticulum] => 5beta-cholestane-3alpha,7alpha,12alpha,24s,25-pentol [endoplasmic reticulum] + NADP+ [endoplasmic reticulum] | several | - | AKR1C1 | -
HMR_1813No11: (No11) | 5.7774e-08 prot_P11766 [extracellular] + pmet_HMR_1813 [endoplasmic reticulum] => 5beta-cholestane-3alpha,7alpha,12alpha,24s,25-pentol [endoplasmic reticulum] + NADP+ [endoplasmic reticulum] | several | - | ADH5 | -
HMR_1813No12: (No12) | 4.7893e-05 prot_Q8NBQ5 [extracellular] + pmet_HMR_1813 [endoplasmic reticulum] => 5beta-cholestane-3alpha,7alpha,12alpha,24s,25-pentol [endoplasmic reticulum] + NADP+ [endoplasmic reticulum] | several | - | HSD17B11 | -
HMR_1813No13: (No13) | 4.7893e-05 prot_Q92506 [extracellular] + pmet_HMR_1813 [endoplasmic reticulum] => 5beta-cholestane-3alpha,7alpha,12alpha,24s,25-pentol [endoplasmic reticulum] + NADP+ [endoplasmic reticulum] | several | - | HSD17B8 | -
HMR_1813No14: (No14) | 1.5518e-06 prot_Q9HBH5 [extracellular] + pmet_HMR_1813 [endoplasmic reticulum] => 5beta-cholestane-3alpha,7alpha,12alpha,24s,25-pentol [endoplasmic reticulum] + NADP+ [endoplasmic reticulum] | several | - | RDH14 | -
arm_HMR_1832: (arm) | 3alpha,12alpha-dihydroxy-5beta-cholanate + ATP + CoA => pmet_HMR_1832 | cytosol | - | SLC27A5 or SLC27A2 | -
HMR_1832No1: (No1) | 0.00017815 prot_Q9Y2P5 [extracellular] + pmet_HMR_1832 [cytosol] => AMP [cytosol] + deoxycholoyl-CoA [cytosol] + PPi [cytosol] | several | - | SLC27A5 | -
arm_HMR_1832_REV: (reversible) (arm) | AMP + deoxycholoyl-CoA + PPi => pmet_HMR_1832_REV | cytosol | - | SLC27A5 or SLC27A2 | -
HMR_1832_REVNo1: (reversible) (No1) | 0.00017815 prot_Q9Y2P5 [extracellular] + pmet_HMR_1832_REV [cytosol] => 3alpha,12alpha-dihydroxy-5beta-cholanate [cytosol] + ATP [cytosol] + CoA [cytosol] | several | - | SLC27A5 | -
HMR_1832_REVNo2: (reversible) (No2) | 0.00023148 prot_O14975 [extracellular] + pmet_HMR_1832_REV [cytosol] => 3alpha,12alpha-dihydroxy-5beta-cholanate [cytosol] + ATP [cytosol] + CoA [cytosol] | several | - | SLC27A2 | -
HMR_1832No2: (No2) | 0.0095785 prot_O14975 [extracellular] + pmet_HMR_1832 [cytosol] => AMP [cytosol] + deoxycholoyl-CoA [cytosol] + PPi [cytosol] | several | - | SLC27A2 | -
arm_HMR_1833: (arm) | 3alpha,12alpha-dihydroxy-5beta-cholanate + ATP + CoA => pmet_HMR_1833 | endoplasmic reticulum | - | SLC27A5 or SLC27A2 | -
HMR_1833No1: (No1) | 0.00017815 prot_Q9Y2P5 [extracellular] + pmet_HMR_1833 [endoplasmic reticulum] => AMP [endoplasmic reticulum] + deoxycholoyl-CoA [endoplasmic reticulum] + PPi [endoplasmic reticulum] | several | - | SLC27A5 | -
arm_HMR_1833_REV: (reversible) (arm) | AMP + deoxycholoyl-CoA + PPi => pmet_HMR_1833_REV | endoplasmic reticulum | - | SLC27A5 or SLC27A2 | -
HMR_1833_REVNo1: (reversible) (No1) | 0.00017815 prot_Q9Y2P5 [extracellular] + pmet_HMR_1833_REV [endoplasmic reticulum] => 3alpha,12alpha-dihydroxy-5beta-cholanate [endoplasmic reticulum] + ATP [endoplasmic reticulum] + CoA [endoplasmic reticulum] | several | - | SLC27A5 | -
HMR_1833_REVNo2: (reversible) (No2) | 0.00023148 prot_O14975 [extracellular] + pmet_HMR_1833_REV [endoplasmic reticulum] => 3alpha,12alpha-dihydroxy-5beta-cholanate [endoplasmic reticulum] + ATP [endoplasmic reticulum] + CoA [endoplasmic reticulum] | several | - | SLC27A2 | -
HMR_1833No2: (No2) | 0.0095785 prot_O14975 [extracellular] + pmet_HMR_1833 [endoplasmic reticulum] => AMP [endoplasmic reticulum] + deoxycholoyl-CoA [endoplasmic reticulum] + PPi [endoplasmic reticulum] | several | - | SLC27A2 | -
RE3346CNo1: Aldehyde Dehydrogenase (NAD+) (No1) | 3alpha,7alpha,12alpha-trihydroxy-5beta-cholestanate [cytosol] + 2 H+ [cytosol] + NADH [cytosol] + 1.1574e-06 prot_P49189 [extracellular] => H2O [cytosol] + NAD+ [cytosol] + 3alpha,7alpha,12alpha-trihydroxy-5beta-cholestan-27-al [cytosol] | several | - | ALDH9A1 | -
RE3346C_REVNo1: Aldehyde Dehydrogenase (NAD+) (reversible) (No1) | H2O [cytosol] + NAD+ [cytosol] + 3alpha,7alpha,12alpha-trihydroxy-5beta-cholestan-27-al [cytosol] + 7.9365e-05 prot_P49189 [extracellular] => 3alpha,7alpha,12alpha-trihydroxy-5beta-cholestanate [cytosol] + 2 H+ [cytosol] + NADH [cytosol] | several | - | ALDH9A1 | -